One subsystem of AGORA2 Finegoldia magna ATCC 53516, a genome-scale metabolic model of Finegoldia magna ATCC 53516, version 2.01: 4 reactions and 3 genes.

- Dimethylallyl diphosphate + Isopentenyl diphosphate => Geranyl diphosphate + Diphosphate in the cytosol. Dimethylallyltranstransferase (EC 2.5.1.1), encoded by unknown genes and HMPREF0391_RS07940 and unknown gene.
- Geranyl diphosphate + Isopentenyl diphosphate => Farnesyl diphosphate + Diphosphate in the cytosol. Geranyltranstransferase (EC 2.5.1.10), encoded by unknown genes and HMPREF0391_RS07940 and unknown gene.
- Farnesyl diphosphate + Isopentenyl diphosphate => 2-trans,6-trans,10-trans-geranylgeranyl diphosphate(3-) + Diphosphate in the cytosol. Farnesyltranstransferase (EC 2.5.1.29), encoded by HMPREF0391_RS03685.
- Farnesyl diphosphate + Isopentenyl diphosphate => Diphosphate + trans,trans,cis-Geranylgeranyl diphosphate in the cytosol. Farnesyltranstransferase (Trans, Trans, Cis-Geranylgeranyl Diphosphate-Generating) (EC 2.5.1.-), encoded by HMPREF0391_RS07365.

Subsystem: Cholesterol metabolism